A KEGG organism pathway
Organism: Campylobacter sp. GTC17093
Derived from the reference map by orthology, which does not show that the pathway is active here.
Only part of this genome's gene assignments is listed here.

[Reaction sequence 1 (genes listed for only part of it)]
(1) Nitrate => Nitrite. Nitrite + Acceptor + H2O <=> Nitrate + Reduced acceptor (R00798, EC 1.7.99.-). Catalysed by nitrate reductase (cytochrome): napA (GTC17093_01300). Alternatively: 2 Ferrocytochrome + Nitrate <=> 2 Ferricytochrome + Nitrite + H2O (R03071, EC 1.9.6.1). Catalysed by nitrate reductase (cytochrome): napA.
(2) Nitrite => Ammonia. Reaction R00787 or R05712.

This pathway is Nitrogen cycle - Campylobacter sp. GTC17093.
KEGG pathway camq01310
Class: Pathway map

[Modules complete in this genome]
* Dissimilatory nitrate reduction, nitrate => ammonia (M00530)
